Nitrogen metabolism in Salmonella enterica subsp enterica serovar Typhimurium str STm11
Subsystem of AGORA2 Salmonella enterica subsp enterica serovar Typhimurium str STm11, a genome-scale metabolic model of Salmonella enterica subsp enterica serovar Typhimurium str STm11, version 2.01. It holds 4 reactions and 4 genes.

1. NADH:hydroxylamine oxidoreductase
   H2O + NAD+ + Ammonium <=> 2 H+ + Hydroxylamine + NADH  (cytosol)
   Genes: B579_RS28445 or WP_000458775.1

2. nitric oxide dioxygenase, EC 1.14.12.17
   NADH + 2 Nitric oxide + 2 O2 => H+ + NAD+ + 2 Nitrate  (cytosol)
   Genes: 1218151.3.2738_88.peg

3. nitric oxide dioxygenase, EC 1.14.12.17
   NADPH + 2 Nitric oxide + 2 O2 => H+ + NADP+ + 2 Nitrate  (cytosol)
   Genes: 1218151.3.2738_88.peg

4. Ureidoglycolate hydrolase, EC 3.5.3.19
   H2O + 2 H+ + (-)-Ureidoglycolate => CO2 + glyoxylate + 2 Ammonium  (cytosol)
   Genes: B579_RS44150

Genes: B579_RS28445, WP_000458775.1, 1218151.3.2738_88.peg, B579_RS44150